Lysine degradation in Lactiplantibacillus plantarum
Subsystem of Lactobacillus plantarum strain NRCC1 (Tjmoutinho/Lactobacillus), a genome-scale metabolic model of Lactiplantibacillus plantarum. It holds 3 reactions and 2 genes.
The model file names no subsystems; reactions are grouped by the subsystem or pathway that their identifiers have in BiGG, VMH, KEGG or MetaCyc, so a group may be only a fragment of its pathway.

1. L-3-Aminobutyryl-CoA ammonia-lyase (rxn02170_c), EC 4.3.1.14
   L-3-Aminobutyryl-CoA ⇌ NH3 + H+ + Crotonyl-CoA  (cytosol)
   Genes: 1590_._263_._peg_._2257

2. 6-Amino-2-oxohexanoate cyclation (rxn02916_c)
   2-Oxo-6-aminocaproate → H2O + H+ + delta1-Piperideine-2-carboxylate  (cytosol)

3. N2-(D-1-carboxylethyl)-L-lysine:NADP+ oxidoreductase (L-lysine-forming) (rxn00314_c), EC 1.5.1.16
   H2O + NADP + Lysopine ⇌ NADPH + Pyruvate + L-Lysine + H+  (cytosol)
   Genes: 1590_._263_._peg_._482